AAA041L13 (joshamilton/Hamilton_acI_2017): D-Glutamine and D-glutamate metabolism
Organism: an organism or community that the file does not name
3 reactions and 3 genes.
The model file names no subsystems; reactions are grouped by the subsystem or pathway that their identifiers have in BiGG, VMH, KEGG or MetaCyc, so a group may be only a fragment of its pathway.

- L-Glutamate <-> D-Glutamate in the cytosol. L-Glutamate racemase (EC 5.1.1.3), encoded by AAA041L13_CDS_2453.
- D-Glutamate + UDP-N-acetylmuramoyl-L-alanine -> UDP-N-acetylmuramoyl-L-alanyl-D-glutamate in the cytosol. UDP-N-acetylmuramoyl-L-alanine:D-glutamate ligase(ADP-forming) (EC 6.3.2.9), encoded by AAA041L13_CDS_1534.
- L-Alanine + UDP-MurNAc -> UDP-N-acetylmuramoyl-L-alanine in the cytosol. UDP-N-acetylmuramate:L-alanine ligase (ADP-forming) (EC 6.3.2.8), encoded by AAA041L13_CDS_1537.